B_fragilis_HM_712 (behzadk/ParaGEM): Nucleotide Salvage Pathway
Organism: an organism or community that the file does not name
99 reactions and 43 genes.
The model file names no subsystems; reactions are grouped by the subsystem or pathway that their identifiers have in BiGG, VMH, KEGG or MetaCyc, so a group may be only a fragment of its pathway.

- AMP + ATP <=> 2 ADP in the cytosol. Adenylate kinase (EC 2.7.4.3), encoded by EIY50246_1.
- AMP + GTP <=> ADP + GDP in the cytosol. Adentylate kinase (GTP) (EC 2.7.4.4), encoded by EIY43387_1 or EIY50246_1.
- AMP + H2O => Adenine + Alpha-D-Ribose 5-phosphate in the cytosol. AMP nucleosidase (EC 3.2.2.4), encoded by EIY47285_1.
- Adenine + 5-Phospho-alpha-D-ribose 1-diphosphate => AMP + Diphosphate in the cytosol. Adenine phosphoribosyltransferase (EC 2.4.2.8), encoded by EIY54149_1.
- Adenosine + Phosphate <=> Adenine + Alpha-D-Ribose 1-phosphate in the cytosol. Purine-nucleoside phosphorylase (Adenosine) (EC 2.4.2.1), encoded by EIY44192_1 or EIY50333_1.
- Deoxyadenosine + Phosphate <=> 2-Deoxy-D-ribose 1-phosphate + Adenine in the cytosol. Purine-nucleoside phosphorylase (Deoxyadenosine) (EC 2.4.2.1), encoded by EIY44192_1 or EIY50333_1.
- Deoxyuridine + Phosphate <=> 2-Deoxy-D-ribose 1-phosphate + Uracil in the cytosol. Deoxyuridine phosphorylase (EC 2.4.2.4), encoded by EIY44192_1 or EIY50333_1.
- Deoxyguanosine + Phosphate <=> 2-Deoxy-D-ribose 1-phosphate + Guanine in the cytosol. Purine-nucleoside phosphorylase (Deoxyguanosine) (EC 2.4.2.4), encoded by EIY44192_1 or EIY50333_1.
- Deoxyinosine + Phosphate <=> 2-Deoxy-D-ribose 1-phosphate + Hypoxanthine in the cytosol. Purine-nucleoside phosphorylase (Deoxyinosine) (EC 2.4.2.4), encoded by EIY44192_1 or EIY50333_1.
- Hypoxanthine + 5-Phospho-alpha-D-ribose 1-diphosphate => IMP + Diphosphate in the cytosol. Hypoxanthine phosphoribosyltransferase (Hypoxanthine) (EC 2.4.2.8), encoded by EIY50245_1.
- H2O + IMP => Inosine + Phosphate in the cytosol. 5'-nucleotidase (IMP) (EC 3.1.3.5), encoded by EIY45213_1.
- ATP + Inosine => ADP + H+ + IMP in the cytosol. Insosine kinase (EC 2.7.1.73), encoded by EIY42464_1.
- Inosine + Phosphate <=> Hypoxanthine + Alpha-D-Ribose 1-phosphate in the cytosol. Purine-nucleoside phosphorylase (Inosine) (EC 2.4.2.15), encoded by EIY44192_1 or EIY50333_1.
- Guanosine + Phosphate <=> Guanine + Alpha-D-Ribose 1-phosphate in the cytosol. Purine-nucleoside phosphorylase (Guanosine) (EC 2.4.2.15), encoded by EIY44192_1 or EIY50333_1.
- Guanine + H+ + H2O => Ammonium + Xanthine in the cytosol. Guanine deaminase (EC 3.5.4.3), encoded by EIY49300_1.
- Phosphate + Xanthosine <=> Alpha-D-Ribose 1-phosphate + Xanthine in the cytosol. Purine-nucleoside phosphorylase (Xanthosine) (EC 2.4.2.1), encoded by EIY44192_1 or EIY50333_1.
- Phosphate + Uridine <=> Alpha-D-Ribose 1-phosphate + Uracil in the cytosol. Pyrimidine-nucleoside phosphorylase (uracil) (EC 2.4.2.3), encoded by EIY50333_1.
- 5-Phospho-alpha-D-ribose 1-diphosphate + Uracil => Diphosphate + UMP in the cytosol. Uracil phosphoribosyltransferase (EC 2.4.2.9), encoded by EIY41273_1 or EIY41285_1.
- H2O + UMP => Phosphate + Uridine in the cytosol. 5'-nucleotidase (UMP) (EC 3.1.3.5), encoded by EIY45213_1 or EIY49447_1 or EIY52963_1.
- ATP + Uridine => ADP + H+ + UMP in the cytosol. Uridine kinase  ATPUridine (EC 2.7.1.48), encoded by EIY42486_1 or EIY45493_1.
- ATP + UMP <=> ADP + UDP in the cytosol. UMP kinase (EC 2.7.4.4), encoded by EIY43424_1 or EIY51239_1.
- GTP + Uridine => GDP + H+ + UMP in the cytosol. Uridine kinase (GTP:Uridine) (EC 2.7.1.48), encoded by EIY42486_1 or EIY45493_1.
- 5-Phospho-alpha-D-ribose 1-diphosphate + Xanthine => Diphosphate + Xanthosine 5'-phosphate in the cytosol. Xanthine phosphoribosyltransferase (EC 2.4.2.8), encoded by EIY49355_1.
- H2O + Xanthosine 5'-phosphate => Phosphate + Xanthosine in the cytosol. 5'-nucleotidase (XMP) (EC 3.1.3.5), encoded by EIY45213_1 or EIY49447_1.
- Guanine + 5-Phospho-alpha-D-ribose 1-diphosphate => GMP + Diphosphate in the cytosol. Guanine phosphoribosyltransferase (EC 2.4.2.8), encoded by EIY50245_1.
- ATP + GMP <=> ADP + GDP in the cytosol. Guanylate kinase (GMP:ATP) (EC 2.7.4.8), encoded by EIY43387_1.
- GMP + H2O => Guanosine + Phosphate in the cytosol. 5'-nucleotidase (GMP) (EC 3.1.3.5), encoded by EIY45213_1 or EIY49447_1.
- ATP + Guanosine => ADP + GMP + H+ in the cytosol. Guanosine kinase (EC 2.7.1.73), encoded by EIY42464_1.
- 2 ATP + H+ => P1,P4-Bis(5'-adenosyl) tetraphosphate + Diphosphate in the cytosol. Ap4A synthetase (EC 2.7.7), encoded by EIY43232_1.
- P1,P4-Bis(5'-adenosyl) tetraphosphate + H2O => 2 ADP + 2 H+ in the cytosol. Ap4A hydrolase (EC 3.6.1.41), no gene assigned.
- ATP + H+ + H2O => ITP + Ammonium in the cytosol. ATP amine hydrolysis (spontaneous) (EC 3.5.4.18), spontaneous (no gene).
- AMP + ITP <=> ADP + IDP in the cytosol. Adentylate kinase (ITP), encoded by EIY50246_1.
- H2O + ITP => H+ + IDP + Phosphate in the cytosol. Nucleoside-triphosphatase (ITP) (EC 3.6.1.5), encoded by EIY51236_1.
- H2O + ITP => H+ + IMP + Diphosphate in the cytosol. Nucleoside triphosphate pyrophosphorylase (itp) (EC 3.6.1.8), encoded by EIY50184_1 or EIY54504_1.
- ATP + CMP <=> ADP + CDP in the cytosol. Cytidylate kinase (CMP) (EC 2.7.4.25), encoded by EIY43424_1.
- ATP + CDP <=> ADP + CTP in the cytosol. Nucleoside-diphosphate kinase (ATP:CDP) (EC 2.7.4.6), encoded by EIY42932_1.
- CTP + H2O => CDP + H+ + Phosphate in the cytosol. Nucleoside-triphosphatase (CTP) (EC 3.6.1.5), encoded by EIY51236_1.
- CDP + Reduced thioredoxin => DCDP + H2O + Oxidized thioredoxin in the cytosol. Ribonucleoside-diphosphate reductase (CDP) (EC 1.17.4.1), encoded by EIY43249_1 or EIY46436_1 or (EIY46456_1 and EIY46457_1).
- ATP + DCMP <=> ADP + DCDP in the cytosol. Cytidylate kinase (dCMP) (EC 2.7.4.25), encoded by EIY43424_1.
- ATP + DCDP <=> ADP + DCTP in the cytosol. Nucleoside-diphosphate kinase (ATP:dCDP) (EC 2.7.4.6), encoded by EIY42932_1.
- DCTP + H2O => DCMP + H+ + Diphosphate in the cytosol. Nucleoside triphosphate pyrophosphorylase (dctp) (EC 3.6.1.65), encoded by EIY50184_1.
- DCMP + H2O => Deoxycytidine + Phosphate in the cytosol. 5'-nucleotidase (dCMP) (EC 3.1.3.89), encoded by EIY49447_1.
- Deoxycytidine + H+ + H2O => Deoxyuridine + Ammonium in the cytosol. Deoxycytidine deaminase (EC 3.5.4.5), encoded by EIY49186_1.
- ATP + Deoxyuridine => ADP + DUMP + H+ in the cytosol. Deoxyuridine kinase (ATP:Deoxyuridine) (EC 2.7.1.21), encoded by EIY52959_1.
- DUMP + H2O => Deoxyuridine + Phosphate in the cytosol. 5'-nucleotidase (dUMP) (EC 3.1.3.89), encoded by EIY49447_1 or EIY52963_1.
- DUMP + 5,10-Methylenetetrahydrofolate => 7,8-Dihydrofolate + DTMP in the cytosol. Thymidylate synthase (EC 2.1.1.45), encoded by EIY43412_1.
- ATP + DTMP <=> ADP + DTDP in the cytosol. DTMP kinase (EC 2.7.4.9), no gene assigned.
- ATP + DTDP <=> ADP + DTTP in the cytosol. Nucleoside-diphosphate kinase (ATP:dTDP) (EC 2.7.4.6), encoded by EIY42932_1.
- DTTP + H2O => DTMP + H+ + Diphosphate in the cytosol. Nucleoside triphosphate pyrophosphorylase (dttp) (EC 3.6.1.19), encoded by EIY50184_1.
- DTMP + H2O => Phosphate + Thymidine in the cytosol. 5'-nucleotidase (dTMP) (EC 3.1.3.89), encoded by EIY49447_1 or EIY52963_1.
- ATP + Thymidine => ADP + DTMP + H+ in the cytosol. Thymidine kinase (ATP:thymidine) (EC 2.7.1.21), encoded by EIY52959_1.
- ATP + DUMP <=> ADP + DUDP in the cytosol. Uridylate kinase (dUMP) (EC 2.7.4.9), encoded by EIY43424_1.
- ATP + DUDP <=> ADP + DUTP in the cytosol. Nucleoside-diphosphate kinase (ATP:dUDP) (EC 2.7.4.6), encoded by EIY42932_1.
- DUTP + H2O => DUMP + H+ + Diphosphate in the cytosol. DUTP diphosphatase (EC 3.6.1.23), encoded by EIY53998_1.
- CTP + H2O => CMP + H+ + Diphosphate in the cytosol. Nucleoside triphosphate pyrophosphorylase (ctp) (EC 3.6.1.8), encoded by EIY50184_1.
- CTP + Reduced thioredoxin => DCTP + H2O + Oxidized thioredoxin in the cytosol. Ribonucleoside triphosphate reductase  CTP (EC 1.17.4.2), encoded by EIY44498_1 or EIY46395_1.
- CTP + Flavodoxin (reduced) - obsolete => DCTP + H2O + Flavodoxin (oxidized) - obsolete in the cytosol. Ribonucleoside-triphosphate reductase (CTP) (flavodoxin), encoded by EIY44498_1 and EIY46431_1.
- CTP + 2 Flavodoxin reduced + 2 H+ => DCTP + 2 Flavodoxin semi oxidized + H2O in the cytosol. Ribonucleoside-triphosphate reductase (CTP) (flavodoxin), encoded by EIY44498_1 and EIY46431_1.
- 2 GTP => 2 Diphosphate + Cyclic diguanosine monophosphate in the cytosol. Diguanylate cyclase, encoded by EIY40975_1 or EIY45718_1 or EIY46423_1 or EIY47793_1 or EIY53258_1.
- GTP + H+ + H2O => Ammonium + XTP in the cytosol. GTP amine hydrolysis (spontaneous), spontaneous (no gene).
- H2O + XTP => H+ + Diphosphate + Xanthosine 5'-phosphate in the cytosol. Nucleoside triphosphate pyrophosphorylase (xtp) (EC 3.6.1.66), encoded by EIY54504_1.
- H2O + 5-Phosphoguanylyl(3->5)guanosine => 2 GMP + H+ in the cytosol. Linear diguanylate phosphodiesterase, no gene assigned.
- ATP + GDP <=> ADP + GTP in the cytosol. Nucleoside-diphosphate kinase (ATP:GDP) (EC 2.7.4.6), encoded by EIY42932_1.
- ATP + UDP <=> ADP + UTP in the cytosol. Nucleoside-diphosphate kinase (ATP:UDP) (EC 2.7.4.6), encoded by EIY42932_1.
- H2O + UTP => H+ + Diphosphate + UMP in the cytosol. Nucleoside triphosphate pyrophosphorylase (utp) (EC 3.6.1.8), encoded by EIY50184_1.
- Reduced thioredoxin + UTP => DUTP + H2O + Oxidized thioredoxin in the cytosol. Ribonucleoside triphosphate reductase  UTP (EC 1.17.4.2), encoded by EIY44498_1 or EIY46395_1.
- UTP + Flavodoxin (reduced) - obsolete => DUTP + H2O + Flavodoxin (oxidized) - obsolete in the cytosol. Ribonucleoside-triphosphate reductase (UTP) (flavodoxin), encoded by EIY44498_1 and EIY46431_1.
- 2 Flavodoxin reduced + 2 H+ + UTP => DUTP + 2 Flavodoxin semi oxidized + H2O in the cytosol. Ribonucleoside-triphosphate reductase (UTP) (flavodoxin), encoded by EIY44498_1 and EIY46431_1.
- ATP + H+ + Nicotinate D-ribonucleotide <=> Deamino-NAD+ + Diphosphate in the cytosol. Nicotinate-nucleotide adenylyltransferase (EC 2.7.7.18), encoded by EIY43388_1.
- CMP + H2O => Cytidine + Phosphate in the cytosol. 5'-nucleotidase (CMP) (EC 3.1.3.91), encoded by EIY45213_1 or EIY49447_1.
- Cytidine + H+ + H2O => Ammonium + Uridine in the cytosol. Cytidine deaminase (EC 3.5.4.5), encoded by EIY49186_1.
- ATP + Cytidine => ADP + CMP + H+ in the cytosol. ATP:cytidine 5'-phosphotransferase (EC 2.7.1.48), encoded by EIY45493_1.
- Cytidine + GTP => CMP + GDP + H+ in the cytosol. Cytidine kinase (GTP) (EC 2.7.1.48), encoded by EIY42486_1 or EIY45493_1.
- AMP + H2O => Adenosine + Phosphate in the cytosol. 5'-nucleotidase (AMP) (EC 3.1.3.5), encoded by EIY45213_1 or EIY49447_1.
- Adenosine + ATP => ADP + AMP + H+ in the cytosol. Adenosine kinase (EC 2.7.1.74), encoded by EIY42464_1 or EIY50246_1.
- GTP + H2O => GDP + H+ + Phosphate in the cytosol. Nucleoside-triphosphatase (GTP) (EC 3.6.5.6), encoded by EIY51236_1.
- GTP + H2O => GMP + H+ + Diphosphate in the cytosol. Nucleoside triphosphate pyrophosphorylase (gtp) (EC 3.6.1.8), encoded by EIY50184_1.
- ATP + H2O => AMP + H+ + Diphosphate in the cytosol. Nucleoside triphosphate pyrophosphorylase (atp) (EC 3.6.1.8), encoded by EIY50184_1.
- ADP + Reduced thioredoxin => DADP + H2O + Oxidized thioredoxin in the cytosol. Ribonucleoside-diphosphate reductase (ADP) (EC 1.17.4.1), encoded by EIY43249_1 or EIY46436_1 or (EIY46456_1 and EIY46457_1).
- ATP + DAMP <=> ADP + DADP in the cytosol. Deoxyadenylate kinase (EC 2.7.4.3), encoded by EIY44453_1 or EIY50246_1.
- ATP + DADP <=> ADP + DATP in the cytosol. Nucleoside-diphosphate kinase (ATP:dADP) (EC 2.7.4.6), encoded by EIY42932_1.
- DATP + H+ + H2O => DITP + Ammonium in the cytosol. DATP amine hydrolysis (spontaneous), spontaneous (no gene).
- DITP + H2O => DIMP + H+ + Diphosphate in the cytosol. Nucleoside triphosphate pyrophosphorylase (ditp) (EC 3.6.1.66), encoded by EIY50184_1 or EIY54504_1.
- DIMP + H2O => Deoxyinosine + Phosphate in the cytosol. 5'-nucleotidase (dIMP), no gene assigned.
- DATP + H2O => DAMP + H+ + Diphosphate in the cytosol. Nucleoside triphosphate pyrophosphorylase (datp) (EC 3.6.1.19), encoded by EIY50184_1.
- DAMP + H2O => Deoxyadenosine + Phosphate in the cytosol. 5'-nucleotidase (dAMP) (EC 3.1.3.89), encoded by EIY49447_1.
- GDP + Reduced thioredoxin => DGDP + H2O + Oxidized thioredoxin in the cytosol. Ribonucleoside-diphosphate reductase (GDP) (EC 1.17.4.1), encoded by EIY43249_1 or EIY46436_1 or (EIY46456_1 and EIY46457_1).
- ATP + DGMP <=> ADP + DGDP in the cytosol. Deoxyguanylate kinase (dGMP:ATP) (EC 2.7.4.8), encoded by EIY43387_1.
- ATP + DGDP <=> ADP + DGTP in the cytosol. Nucleoside-diphosphate kinase (ATP:dGDP) (EC 2.7.4.6), encoded by EIY42932_1.
- DGTP + H2O => DGMP + H+ + Diphosphate in the cytosol. Nucleoside triphosphate pyrophosphorylase (dgtp) (EC 3.6.1.19), encoded by EIY50184_1.
- DGMP + H2O => Deoxyguanosine + Phosphate in the cytosol. 5'-nucleotidase (dGMP) (EC 3.1.3.89), encoded by EIY49447_1.
- DGTP + H2O => Deoxyguanosine + Inorganic triphosphate in the cytosol. Nucleoside triphosphate tripolyhydrolase (EC 3.1.5.1), encoded by EIY53997_1.
- Reduced thioredoxin + UDP => DUDP + H2O + Oxidized thioredoxin in the cytosol. Ribonucleoside-diphosphate reductase (UDP) (EC 1.17.4.1), encoded by EIY43249_1 or EIY46436_1 or (EIY46456_1 and EIY46457_1).
- ATP + Reduced thioredoxin => DATP + H2O + Oxidized thioredoxin in the cytosol. Ribonucleoside triphosphate reductase  ATP (EC 1.17.4.2), encoded by EIY44498_1 or EIY46395_1.
- ATP + Flavodoxin (reduced) - obsolete => DATP + H2O + Flavodoxin (oxidized) - obsolete in the cytosol. Ribonucleoside-triphosphate reductase (ATP) (flavodoxin), encoded by EIY44498_1 and EIY46431_1.
- ATP + 2 Flavodoxin reduced + 2 H+ => DATP + 2 Flavodoxin semi oxidized + H2O in the cytosol. Ribonucleoside-triphosphate reductase (ATP) (flavodoxin), encoded by EIY44498_1 and EIY46431_1.
- GTP + Reduced thioredoxin => DGTP + H2O + Oxidized thioredoxin in the cytosol. Ribonucleoside triphosphate reductase  GTP (EC 1.17.4.2), encoded by EIY44498_1 or EIY46395_1.
- GTP + Flavodoxin (reduced) - obsolete => DGTP + H2O + Flavodoxin (oxidized) - obsolete in the cytosol. Ribonucleoside-triphosphate reductase (GTP) (flavodoxin), encoded by EIY44498_1 and EIY46431_1.
- 2 Flavodoxin reduced + GTP + 2 H+ => DGTP + 2 Flavodoxin semi oxidized + H2O in the cytosol. Ribonucleoside-triphosphate reductase (GTP) (flavodoxin), encoded by EIY44498_1 and EIY46431_1.

Genes: EIY50246_1, EIY43387_1, EIY42464_1, EIY54149_1, EIY47285_1, EIY43232_1, EIY49186_1, EIY45493_1, EIY42486_1, EIY43424_1, EIY44453_1, EIY40975_1, EIY45718_1, EIY46423_1, EIY47793_1, EIY53258_1, EIY52959_1, EIY44192_1, EIY50333_1, EIY53998_1, EIY49300_1, EIY50245_1, EIY42932_1, EIY43388_1, EIY49447_1, EIY52963_1, EIY45213_1, EIY51236_1, EIY50184_1, EIY54504_1, EIY53997_1, EIY43249_1, EIY46436_1, EIY46456_1, EIY46457_1, EIY44498_1, EIY46395_1, EIY46431_1, EIY43412_1, EIY51239_1, EIY41273_1, EIY41285_1, EIY49355_1